One subsystem of Th1_SpecificModel_matlab (HelikarLab/COMO), a genome-scale metabolic model of Homo sapiens: 358 reactions and 48 genes (part 3 of 3).

232. 3-Hydroxyacyl Coenzyme A Dehydrogenase, EC 1.1.1.35, 1.1.1.211
   (S)-3-Hydroxy-7-Hexadecenoyl Coenzyme A + NAD+ => 3-Oxo-7-Hexadecenoyl Coenzyme A + H+ + NADH  (peroxisome)
   Genes: EHHADH or HSD17B4

233. Acetyl Coenzyme A C-Acyltransferase, EC 2.3.1.16
   3-Oxo-7-Hexadecenoyl Coenzyme A + CoA => 5Z-Tetradecenoyl Coenzyme A + Acetyl Coenzyme A  (peroxisome)
   Genes: ACAA1 or MYO5B

234. 3-Hydroxyacyl Coenzyme A Dehydrogenase, EC 1.1.1.35, 1.1.1.211
   Cis-(3S)-Hydroxytetradec-5-Enoyl Coenzyme A + NAD+ => 3-Oxomyrist-5-Enoyl Coenzyme A + H+ + NADH  (peroxisome)
   Genes: EHHADH or HSD17B4

235. Acetyl Coenzyme A C-Acyltransferase, EC 2.3.1.16
   3-Oxomyrist-5-Enoyl Coenzyme A + CoA => Acetyl Coenzyme A + Cis-Dodec-3-Enoyl Coenzyme A  (peroxisome)
   Genes: ACAA1 or MYO5B

236. HMR 3396, EC 1.1.1.35, 1.1.1.211
   10Z-Heptadecenoyl Coenzyme A + 7 CoA + 6 FAD + 7 H2O + 7 NAD+ => 7 Acetyl Coenzyme A + 6 FADH2 + 7 H+ + 7 NADH + Propanoyl Coenzyme A  (mitochondrion)

237. HMR 3397, EC 2.3.1.16
   9Z-Heptadecenoyl Coenzyme A + 7 CoA + 6 FAD + 7 H2O + 7 NAD+ => 7 Acetyl Coenzyme A + 6 FADH2 + 7 H+ + 7 NADH + Propanoyl Coenzyme A  (mitochondrion)

238. Enoyl Coenzyme A Hydratase, EC 4.2.1.17, 1.1.1.35, 1.1.1.211, 1.3.8.7, 1.3.8.8, 1.3.8.9, 2.3.1.16
   9E-Tetradecenoyl Coenzyme A + 6 CoA + 5 FAD + 6 H2O + 6 NAD+ => 7 Acetyl Coenzyme A + 5 FADH2 + 6 H+ + 6 NADH  (mitochondrion)
   Genes: ACAA1 or HSD17B10 or ACADVL or HADHA or ACADL or ACADM or ECHS1 or HADHB or HADH or ACAA2 or ACAD9

239. Enoyl Coenzyme A Hydratase, EC 4.2.1.17, 1.1.1.35, 1.1.1.211, 1.3.8.7, 1.3.8.8, 1.3.8.9, 2.3.1.16
   13Z-Octadecenoyl Coenzyme A + 8 CoA + 7 FAD + 8 H2O + 8 NAD+ => 9 Acetyl Coenzyme A + 7 FADH2 + 8 H+ + 8 NADH  (mitochondrion)
   Genes: ACAA1 or HSD17B10 or ACADVL or HADHA or ACADL or ACADM or ECHS1 or HADHB or HADH or ACAA2 or ACAD9

240. Enoyl Coenzyme A Hydratase, EC 4.2.1.17, 1.1.1.35, 1.1.1.211, 1.3.8.7, 1.3.8.8, 1.3.8.9, 2.3.1.16
   9E-Octadecenoic Acid + 8 CoA + 7 FAD + 8 H2O + 8 NAD+ => 9 Acetyl Coenzyme A + 7 FADH2 + 8 H+ + 8 NADH  (mitochondrion)
   Genes: ACAA1 or HSD17B10 or ACADVL or HADHA or ACADL or ACADM or ECHS1 or HADHB or HADH or ACAA2 or ACAD9

241. Enoyl Coenzyme A Hydratase, EC 4.2.1.17, 1.1.1.35, 1.1.1.211, 1.3.8.7, 1.3.8.8, 1.3.8.9, 2.3.1.16
   7Z-Octadecenoyl Coenzyme A + 8 CoA + 7 FAD + 8 H2O + 8 NAD+ => 9 Acetyl Coenzyme A + 7 FADH2 + 8 H+ + 8 NADH  (mitochondrion)
   Genes: ACAA1 or HSD17B10 or ACADVL or HADHA or ACADL or ACADM or ECHS1 or HADHB or HADH or ACAA2 or ACAD9

242. Enoyl Coenzyme A Hydratase, EC 4.2.1.17, 1.1.1.35, 1.1.1.211, 1.3.8.7, 1.3.8.8, 1.3.8.9, 2.3.1.16
   9Z-Eicosenoyl Coenzyme A + 9 CoA + 8 FAD + 9 H2O + 9 NAD+ => 10 Acetyl Coenzyme A + 8 FADH2 + 9 H+ + 9 NADH  (mitochondrion)
   Genes: ACAA1 or HSD17B10 or ACADVL or HADHA or ACADL or ACADM or ECHS1 or HADHB or HADH or ACAA2 or ACAD9

243. Enoyl Coenzyme A Hydratase, EC 4.2.1.17, 1.1.1.35, 1.1.1.211, 1.3.8.7, 1.3.8.8, 1.3.8.9, 2.3.1.16
   8Z,11Z-Eicosadienoyl Coenzyme A + 9 CoA + 7 FAD + 9 H2O + 9 NAD+ => 10 Acetyl Coenzyme A + 7 FADH2 + 9 H+ + 9 NADH  (mitochondrion)
   Genes: ACAA1 or HSD17B10 or ACADVL or HADHA or ACADL or ACADM or ECHS1 or HADHB or HADH or ACAA2 or ACAD9

244. Enoyl Coenzyme A Hydratase, EC 4.2.1.17, 1.1.1.35, 1.1.1.211, 1.3.8.7, 1.3.8.8, 1.3.8.9, 2.3.1.16
   5Z,8Z,11Z-Eicosatrienoyl Coenzyme A + 9 CoA + 6 FAD + 9 H2O + 9 NAD+ => 10 Acetyl Coenzyme A + 6 FADH2 + 9 H+ + 9 NADH  (mitochondrion)
   Genes: ACAA1 or HSD17B10 or ACADVL or HADHA or ACADL or ACADM or ECHS1 or HADHB or HADH or ACAA2 or ACAD9

245. Enoyl Coenzyme A Hydratase, EC 4.2.1.17, 1.1.1.35, 1.1.1.211, 1.3.8.7, 1.3.8.8, 1.3.8.9, 2.3.1.16
   11Z-Docosenoyl Coenzyme A + 10 CoA + 9 FAD + 10 H2O + 10 NAD+ => 11 Acetyl Coenzyme A + 9 FADH2 + 10 H+ + 10 NADH  (mitochondrion)
   Genes: ACAA1 or HSD17B10 or ACADVL or HADHA or ACADL or ACADM or ECHS1 or HADHB or HADH or ACAA2 or ACAD9

246. Enoyl Coenzyme A Hydratase, EC 4.2.1.17, 1.1.1.35, 1.1.1.211, 1.3.8.7, 1.3.8.8, 1.3.8.9, 2.3.1.16
   (11Z,14Z)-Icosadienoyl Coenzyme A + 9 CoA + 7 FAD + 9 H2O + 9 NAD+ => 10 Acetyl Coenzyme A + 7 FADH2 + 9 H+ + 9 NADH  (mitochondrion)
   Genes: ACAA1 or HSD17B10 or ACADVL or HADHA or ACADL or ACADM or ECHS1 or HADHB or HADH or ACAA2 or ACAD9

247. Enoyl Coenzyme A Hydratase, EC 4.2.1.17, 1.1.1.35, 1.1.1.211, 1.3.8.7, 1.3.8.8, 1.3.8.9, 2.3.1.16
   13Z,16Z-Docosadienoyl Coenzyme A + 10 CoA + 8 FAD + 10 H2O + 10 NAD+ => 11 Acetyl Coenzyme A + 8 FADH2 + 10 H+ + 10 NADH  (mitochondrion)
   Genes: ACAA1 or HSD17B10 or ACADVL or HADHA or ACADL or ACADM or ECHS1 or HADHB or HADH or ACAA2 or ACAD9

248. Enoyl Coenzyme A Hydratase, EC 4.2.1.17, 1.1.1.35, 1.1.1.211, 1.3.8.7, 1.3.8.8, 1.3.8.9, 2.3.1.16
   10Z,13Z,16Z-Docosatrienoyl Coenzyme A + 10 CoA + 7 FAD + 10 H2O + 10 NAD+ => 11 Acetyl Coenzyme A + 7 FADH2 + 10 H+ + 10 NADH  (mitochondrion)
   Genes: ACAA1 or HSD17B10 or ACADVL or HADHA or ACADL or ACADM or ECHS1 or HADHB or HADH or ACAA2 or ACAD9

249. Enoyl Coenzyme A Hydratase, EC 4.2.1.17, 1.1.1.35, 1.1.1.211, 1.3.8.7, 1.3.8.8, 1.3.8.9, 2.3.1.16
   11Z,14Z,17Z-Eicosatrienoyl Coenzyme A + 9 CoA + 6 FAD + 9 H2O + 9 NAD+ => 10 Acetyl Coenzyme A + 6 FADH2 + 9 H+ + 9 NADH  (mitochondrion)
   Genes: ACAA1 or HSD17B10 or ACADVL or HADHA or ACADL or ACADM or ECHS1 or HADHB or HADH or ACAA2 or ACAD9

250. Enoyl Coenzyme A Hydratase, EC 4.2.1.17, 1.1.1.35, 1.1.1.211, 1.3.8.7, 1.3.8.8, 1.3.8.9, 2.3.1.16
   13Z,16Z,19Z-Docosatrienoyl Coenzyme A + 10 CoA + 7 FAD + 10 H2O + 10 NAD+ => 11 Acetyl Coenzyme A + 7 FADH2 + 10 H+ + 10 NADH  (mitochondrion)
   Genes: ACAA1 or HSD17B10 or ACADVL or HADHA or ACADL or ACADM or ECHS1 or HADHB or HADH or ACAA2 or ACAD9

251. Enoyl Coenzyme A Hydratase, EC 4.2.1.17, 1.1.1.35, 1.1.1.211, 1.3.8.7, 1.3.8.8, 1.3.8.9, 2.3.1.16
   10Z,13Z,16Z,19Z-Docosatetraenoyl Coenzyme A + 10 CoA + 6 FAD + 10 H2O + 10 NAD+ => 11 Acetyl Coenzyme A + 6 FADH2 + 10 H+ + 10 NADH  (mitochondrion)
   Genes: ACAA1 or HSD17B10 or ACADVL or HADHA or ACADL or ACADM or ECHS1 or HADHB or HADH or ACAA2 or ACAD9

252. Heptadecanoate transport into the mitochondria, EC 4.3.1.8
   CoA + Heptadecanoylcarnitine => L-Carnitine + Heptadecanoyl Coenzyme A  (mitochondrion)

253. HXCOAc, EC 3.1.2.2
   H2O + Hexanoyl Coenzyme A (N-C6:0Coenzyme A) => CoA + H+ + Hexanoate (N-C6:0)  (cytoplasm)

254. Carnitine transferase
   CoA + 6Z,9Z-Octadecadienoylcarnitine => L-Carnitine + (6Z,9Z)-Octadecadienoyl Coenzyme A  (mitochondrion)

255. Beta oxidation of fatty acid, EC 4.2.1.74
   5 CoA + 3 FAD + 5 H2O + (6Z,9Z)-Octadecadienoyl Coenzyme A + 5 NAD+ => 5 Acetyl Coenzyme A + 3 FADH2 + 5 H+ + 5 NADH + Octanoyl Coenzyme A (N-C8:0 Coenzyme A)  (mitochondrion)
   Genes: ACADM or ACADS
   Note: c18:2, transe -> c8:0 - 5 rounds of beta ox, lose 2 degrees of unsat - only 3 fad oxidized 4 step FAO lumped also includes EC 1.1.1.35, 1.1.1.211, 1.3.3.6, 4.2.1.17, 4.2.1.74 NJ

256. Enoyl Coenzyme A Hydratase, EC 4.2.1.17, 1.1.1.35, 1.1.1.211, 1.3.8.7, 1.3.8.8, 1.3.8.9, 2.3.1.16
   8 CoA + 6 FAD + 8 H2O + (6Z,9Z)-Octadecadienoyl Coenzyme A + 8 NAD+ => 9 Acetyl Coenzyme A + 6 FADH2 + 8 H+ + 8 NADH  (mitochondrion)
   Genes: ACAA1 or HSD17B10 or ACADVL or HADHA or ACADL or ACADM or ECHS1 or HADHB or HADH or ACAA2 or ACAD9

257. Carnitine transferase
   CoA + 4 H+ + Linoleyl Carnitine => L-Carnitine + Linoleic Coenzyme A  (mitochondrion)

258. Beta oxidation of fatty acid, EC 4.2.1.74
   5 CoA + 3 FAD + 5 H2O + Linoleic Coenzyme A + 5 NAD+ => 5 Acetyl Coenzyme A + 3 FADH2 + 5 H+ + 5 NADH + Octanoyl Coenzyme A (N-C8:0 Coenzyme A)  (mitochondrion)
   Genes: ACADM or ACADS
   Note: c18:2,n-6 -> c8:0 - 5 rounds of beta ox, lose 2 degrees of unsat - only 3 fad oxidized 4 step FAO lumped also includes EC 1.1.1.35, 1.1.1.211, 1.3.3.6, 4.2.1.17, 4.2.1.74 NJ

259. RE1516M, EC 1.3.99.13
   FAD + Linoleic Coenzyme A <=> Trans,Cis,Cis-2,9,12-Octadecatrienoyl Coenzyme A + FADH2  (mitochondrion)
   Genes: ACADL or ACOX1

260. Enoyl Coenzyme A Hydratase, EC 4.2.1.17
   Trans,Cis,Cis-2,9,12-Octadecatrienoyl Coenzyme A + H2O <=> (3S)-3-Hydroxylinoleoyl Coenzyme A  (mitochondrion)
   Genes: ECHS1 or HADHA or EHHADH or HADHB

261. 3-Hydroxyacyl Coenzyme A Dehydrogenase, EC 1.1.1.35
   (3S)-3-Hydroxylinoleoyl Coenzyme A + NAD+ => 3-Oxolinoleoyl Coenzyme A + H+ + NADH  (mitochondrion)
   Genes: HADHA or HSD17B4 or EHHADH or HADH or HSD17B10 or HADHB

262. Carnitine transferase
   CoA + 4 H+ + Alpha-Linolenyl Carnitine => L-Carnitine + Alpha-Linolenoyl Coenzyme A  (mitochondrion)

263. Beta oxidation of fatty acid, EC 4.2.1.74
   5 CoA + 2 FAD + 5 H2O + Alpha-Linolenoyl Coenzyme A + 5 NAD+ => 5 Acetyl Coenzyme A + 2 FADH2 + 5 H+ + 5 NADH + Octanoyl Coenzyme A (N-C8:0 Coenzyme A)  (mitochondrion)
   Genes: ACADM or ACADS
   Note: c18:3, n-3 -> c8:0 - 5 rounds of beta ox, lose 3 degrees of unsat - only 2 fad oxidized 4 step FAO lumped also includes EC 1.1.1.35, 1.1.1.211, 1.3.3.6, 4.2.1.17, 4.2.1.74 NJ

264. Enoyl Coenzyme A Hydratase, EC 4.2.1.17, 1.1.1.35, 1.1.1.211, 1.3.8.7, 1.3.8.8, 1.3.8.9, 2.3.1.16
   8 CoA + 5 FAD + 8 H2O + Alpha-Linolenoyl Coenzyme A + 8 NAD+ => 9 Acetyl Coenzyme A + 5 FADH2 + 8 H+ + 8 NADH  (mitochondrion)
   Genes: ACAA1 or HSD17B10 or ACADVL or HADHA or ACADL or ACADM or ECHS1 or HADHB or HADH or ACAA2 or ACAD9

265. Carnitine transferase, EC 2.3.1.21
   CoA + Gamma-Linolenoylcarnitine => L-Carnitine + Gamma-Linolenoyl Coenzyme A  (mitochondrion)

266. Phytanoyl-CoA dioxygenase, peroxisomal, EC 1.14.11.18
   2-Oxoglutarate + Oxygen + Phytanoyl Coenzyme A => CO2 + 2-Hydroxyphytanoyl Coenzyme A + Succinate  (peroxisome)
   Genes: PHYH

267. 2-hydroxyphytanoyl-CoA lyase, EC 4.1.2
   2-Hydroxyphytanoyl Coenzyme A => Formyl Coenzyme A + Pristanal  (peroxisome)
   Genes: HYAL6P
   Note: pristanal is the fatty aldehyde analog of pristanic acid Catalyzes a carbon-carbon cleavage reaction; cleaves a 2-hydroxy-3-methylacyl-CoA into formyl-CoA and a 2-methyl-branched fatty aldehyde. NJ

268. RE3073X, EC 1.2.1.48
   H2O + NAD+ + Pristanal <=> 2 H+ + NADH + Pristanic Acid  (peroxisome)

269. Long-Chain-Fatty-Acid- Coenzyme A Ligase, EC 6.2.1.3
   ATP + CoA + Pristanic Acid => (2S)-Pristanoyl Coenzyme A + AMP + Diphosphate  (peroxisome)
   Genes: SLC27A2 or ACSL4 or ACSL3 or ACSL1 or ACSL5 or ACSL6
   Note: IT - fixed proton

270. Alpha-Methylacyl Coenzyme A Racemase, EC 5.1.99.4
   (2S)-Pristanoyl Coenzyme A <=> (2R)-Pristanoyl Coenzyme A  (peroxisome)
   Genes: AMACR

271. Alpha-Methylacyl Coenzyme A Racemase, EC 5.1.99.4
   (2R)-Pristanoyl Coenzyme A <=> Pristanoyl Coenzyme A  (peroxisome)
   Genes: AMACR

272. Pentadecanoate transport into the mitochondria
   CoA + Pentadecanoylcarnitine => L-Carnitine + Pentadecanoyl Coenzyme A  (mitochondrion)

273. Acetyl Coenzyme A:Acetyl Coenzyme A C-Acetyltransferase, EC 2.3.1.16
   3-Oxo-Hexanoyl Coenzyme A + CoA => Acetyl Coenzyme A + Butanoyl Coenzyme A  (mitochondrion)
   Genes: ((ACAA2) and (HADHB)) or ((HADHB) and (ACAA1))

274. Palmitate:CoA ligase (AMP-forming) Fatty acid metabolism EC:6.2.1.3
   ATP + CoA + Hexadecanoate (N-C16:0) => AMP + Palmitoyl Coenzyme A (N-C16:0 Coenzyme A) + Diphosphate  (endoplasmic_reticulum)
   Genes: ACSL4 or ACSL3 or ACSBG2 or SLC27A2 or ACSL1 or ACSL6 or ACSL5

275. Palmitoyl-CoA:L-carnitine O-palmitoyltransferase Fatty acid metabolism EC:2.3.1.21
   Malonyl-Carnitin + CoA => L-Carnitine + H+ + Malonyl Coenzyme A  (peroxisome)
   Genes: (CPT1A) and (CPT2)

276. Malonyl-CoA Decarboxylase peroxisomal, EC 4.1.1.9
   H+ + Malonyl Coenzyme A => Acetyl Coenzyme A + CO2  (peroxisome)
   Genes: MLYCD
   Note: TDV (9/14/2004) NJ added peroxismal and cytoplasmic reactions

277. Octanoyl-CoA:L-carnitine O-octanoyltransferase EC:2.3.1.137
   Octanoyl Carnitine + CoA => L-Carnitine + Octanoyl Coenzyme A (N-C8:0 Coenzyme A)  (mitochondrion)

278. r0639, EC 2.3.1.16
   3-Oxotetradecanoyl Coenzyme A + CoA => Acetyl Coenzyme A + Lauroyl Coenzyme A  (mitochondrion)
   Genes: ((ACAA2) and (HADHB)) or ((HADHB) and (ACAA1))

279. HMR_3135, EC 1.3.8.7, 1.3.8.8, 1.3.8.9, 1.3.99.-
   Lauroyl Coenzyme A + FAD => Trans-Dodec-2-Enoyl Coenzyme A + FADH2  (mitochondrion)
   Genes: ACADVL or ACADL or ACADM or ACAD9

280. r0653, EC 2.3.1.16
   3-Oxopalmitoyl Coenzyme A + CoA => Acetyl Coenzyme A + Myristoyl Coenzyme A  (mitochondrion)
   Genes: ((ACAA2) and (HADHB)) or ((HADHB) and (ACAA1))

281. Beta oxidation of long chain fatty acid, EC 1.3.99.3
   6 CoA + 6 FAD + 6 H2O + 6 NAD+ + Myristoyl Coenzyme A => 7 Acetyl Coenzyme A + 6 FADH2 + 6 H+ + 6 NADH  (mitochondrion)
   Genes: ACADS or ACADM
   Note: TV Other enzymes: 1.3.3.6, 4.2.1.74, 4.2.1.17, 1.1.1.35, 1.1.1.211

282. Medium-Chain Acyl Coenzyme A Dehydrogenase, EC 1.3.8.7, 1.3.8.8, 1.3.8.9, 1.3.99.-
   FAD + Myristoyl Coenzyme A => (2E)-Tetradecenoyl Coenzyme A + FADH2  (mitochondrion)
   Genes: ACADVL or ACADL or ACADM or ACAD9

283. Hexanoyl Coenzyme A:Acetyl Coenzyme A C-Acyltransferase, EC 2.3.1.16
   3-Oxo-Octanoyl Coenzyme A + CoA => Acetyl Coenzyme A + Hexanoyl Coenzyme A (N-C6:0Coenzyme A)  (mitochondrion)
   Genes: ((ACAA2) and (HADHB)) or ((HADHB) and (ACAA1))

284. HMR_3156, EC 1.3.8.5
   FAD + Hexanoyl Coenzyme A (N-C6:0Coenzyme A) => FADH2 + Trans-Hex-2-Enoyl Coenzyme A  (mitochondrion)
   Genes: ACADSB

285. Acyl-Coenzyme A Hydrolase, Mitochondrial
   H2O + Hexanoyl Coenzyme A (N-C6:0Coenzyme A) => CoA + H+ + Hexanoate (N-C6:0)  (mitochondrion)

286. EC:6.2.1.3
   ATP + CoA + Hexadecenoate (N-C16:1) => AMP + Trans-Hexadec-2-Enoyl Coenzyme A + Diphosphate  (endoplasmic_reticulum)
   Genes: ACSL4 or ACSL3 or ACSBG2 or SLC27A2 or ACSL1 or ACSL6 or ACSL5

287. Long-Chain-Fatty-Acid---Coa Ligase, EC 6.2.1.3
   ATP + CoA + 8 H+ + Stearidonic Acid C18:4, N-3 => AMP + Diphosphate + Stearoyl Coenzyme A (N-C18:0 Coenzyme A)  (endoplasmic_reticulum)
   Genes: ACSL4 or ACSL3 or ACSBG2 or SLC27A2 or ACSL1 or ACSL6 or ACSL5

288. Long-Chain-Fatty-Acid---Coa Ligase, EC 6.2.1.3
   ATP + CoA + 8 H+ + Stearidonic Acid C18:4, N-3 => AMP + Diphosphate + Stearoyl Coenzyme A (N-C18:0 Coenzyme A)  (cytoplasm)
   Genes: ACSL4 or ACSL3 or ACSBG2 or SLC27A2 or ACSL1 or ACSL6 or ACSL5

289. EC:6.2.1.3
   ATP + CoA + Octadecenoate (N-C18:1) => AMP + Octadecenoyl Coenzyme A (N-C18:1 Coenzyme A) + Diphosphate  (endoplasmic_reticulum)
   Genes: ACSL4 or ACSL3 or ACSBG2 or SLC27A2 or ACSL1 or ACSL6 or ACSL5

290. EC:6.2.1.3
   ATP + CoA + Linoleate => AMP + Linoleic Coenzyme A + Diphosphate  (endoplasmic_reticulum)
   Genes: ACSL4 or ACSL3 or ACSBG2 or SLC27A2 or ACSL1 or ACSL6 or ACSL5

291. EC:6.2.1.3
   ATP + CoA + Alpha-Linolenate => AMP + Gamma-Linolenoyl Coenzyme A + Diphosphate  (endoplasmic_reticulum)
   Genes: ACSL4 or ACSL3 or ACSBG2 or SLC27A2 or ACSL1 or ACSL6 or ACSL5

292. EC:6.2.1.3
   ATP + CoA + Gamma-Linolenate => AMP + Gamma-Linolenoyl Coenzyme A + Diphosphate  (endoplasmic_reticulum)
   Genes: ACSL4 or ACSL3 or ACSBG2 or SLC27A2 or ACSL1 or ACSL6 or ACSL5

293. EC:6.2.1.3
   Arachidonate + ATP + CoA => AMP + Arachidonoyl Coenzyme A + Diphosphate  (endoplasmic_reticulum)
   Genes: ACSL4 or ACSL3 or ACSBG2 or SLC27A2 or ACSL1 or ACSL6 or ACSL5

294. Long-Chain-Acyl Coenzyme A Dehydrogenase, EC 2.3.1.86
   3-Oxooleoyl Coenzyme A + CoA => Acetyl Coenzyme A + Palmitoleyl Coenzyme A  (mitochondrion)
   Genes: ((ACAA2) and (HADHB)) or ((HADHB) and (ACAA1))

295. EC:6.2.1.3
   ATP + CoA + Hexadecenoate (N-C16:1) => AMP + Palmitoleyl Coenzyme A + Diphosphate  (endoplasmic_reticulum)
   Genes: ACSL4 or ACSL3 or ACSBG2 or SLC27A2 or ACSL1 or ACSL6 or ACSL5

296. 3-Hydroxyacyl Coenzyme A Dehydrogenase, EC 1.1.1.35
   (3S)-3-Hydroxylinoleoyl Coenzyme A + NAD+ <=> 3-Oxolinoleoyl Coenzyme A + H+ + NADH  (peroxisome)
   Genes: HSD17B4 or EHHADH

297. Enoyl Coenzyme A Hydratase, EC 4.2.1.17
   Trans,Cis-Lauro-2,6-Dienoyl Coenzyme A + H2O <=> (3S)-3-Hydroxydodec-Cis-6-Enoyl Coenzyme A  (mitochondrion)
   Genes: ECHS1 or HADHA or EHHADH or HADHB

298. 3-Hydroxyacyl Coenzyme A Dehydrogenase, EC 1.1.1.35
   (3S)-3-Hydroxydodec-Cis-6-Enoyl Coenzyme A + NAD+ <=> 3-Oxolaur-6-Cis-Enoyl Coenzyme A + H+ + NADH  (mitochondrion)
   Genes: HSD17B4 or EHHADH or HADH or HSD17B10

299. 3-Hydroxyacyl Coenzyme A Dehydrogenase, EC 1.1.1.35
   (3S)-3-Hydroxy-Cis,Cis-Palmito-7,10-Dienoyl Coenzyme A + NAD+ <=> 3-Oxo-Cis,Cis-7,10-Hexadecadienoyl Coenzyme A + H+ + NADH  (peroxisome)
   Genes: HSD17B4 or EHHADH

300. 3-Hydroxyacyl Coenzyme A Dehydrogenase, EC 1.1.1.35
   3(S)-Hydroxy-5Z,8Z-Tetradecadienoyl Coenzyme A + NAD+ <=> 3-Oxo-Cis,Cis-5,8-Tetradecadienoyl Coenzyme A + H+ + NADH  (peroxisome)
   Genes: HSD17B4 or EHHADH

301. RE1527X
   (3S)-3-Hydroxydodec-Cis-6-Enoyl Coenzyme A + NAD+ <=> 3-Oxolaur-6-Cis-Enoyl Coenzyme A + H+ + NADH  (peroxisome)
   Genes: HSD17B4 or EHHADH

302. Alpha-Methylacyl Coenzyme A Racemase, EC 5.1.99.4
   25(S)-Trihydroxycoprostanoyl Coenzyme A <=> (25R)-3Alpha,7Alpha,12Alpha-Trihydroxy-5Beta-Cholestan-26-Oyl Coenzyme A  (mitochondrion)
   Genes: AMACR

303. Alpha-Methylacyl Coenzyme A Racemase, EC 5.1.99.4
   25(S)-Trihydroxycoprostanoyl Coenzyme A <=> (25R)-3Alpha,7Alpha,12Alpha-Trihydroxy-5Beta-Cholestan-26-Oyl Coenzyme A  (peroxisome)
   Genes: AMACR

304. Long-Chain-Fatty-Acid- Coenzyme A Ligase, EC 6.2.1.3
   ATP + CoA + Hexadecenoate (N-C16:1) => AMP + Palmitoleyl Coenzyme A + Diphosphate  (mitochondrion)
   Genes: ACSL4 or ACSL3 or ACSL1 or ACSL5 or ACSL6

305. 3-Hydroxyacyl Coenzyme A Dehydrogenase, EC 1.1.1.35
   3(S)-Hydroxy-Dihomo-Gama-Linolenoyl Coenzyme A + NAD+ <=> 3-Oxo-Dihomo-Gama-Linolenoyl Coenzyme A + H+ + NADH  (peroxisome)
   Genes: HSD17B4 or EHHADH

306. 3-Hydroxyacyl Coenzyme A Dehydrogenase, EC 1.1.1.35
   3(S)-Hydroxy-6Z,9Z,12Z-Octadecatrienoyl Coenzyme A + NAD+ <=> 3-Oxo-6Z,9Z,12Z-Octadecatrienoyl Coenzyme A + H+ + NADH  (peroxisome)
   Genes: HSD17B4 or EHHADH

307. 2,4-Dienoyl Coenzyme A Reductase (NADPH), EC 1.3.1.34
   2E,4Z,7Z,10Z-Hexadecatetraenoyl Coenzyme A + H+ + NADPH <=> 3Z,7Z,10Z-Hexadecatrienoyl Coenzyme A + NADP+  (peroxisome)
   Genes: DECR2

308. 2,4-Dienoyl Coenzyme A Reductase (NADPH), EC 1.3.1.34
   2-Trans-Cis,Cis,Cis,Cis-4,8,11,14-Eicosapentaenoyl Coenzyme A + H+ + NADPH <=> Trans-3-Cis-8,11,14-Eicosatetraenoyl Coenzyme A + NADP+  (peroxisome)
   Genes: DECR2

309. Enoyl Coenzyme A Hydratase, EC 4.2.1.17
   Trans-2-Cis-8-Tetradecadienoyl Coenzyme A + H2O <=> (3S)-3-Hydroxy-Cis-8-Tetradecenoyl Coenzyme A  (mitochondrion)
   Genes: ECHS1 or HADHA or EHHADH or HADHB

310. 3-Hydroxyacyl Coenzyme A Dehydrogenase, EC 1.1.1.35
   (3S)-3-Hydroxy-Cis-8-Tetradecenoyl Coenzyme A + NAD+ <=> 3-Oxo-Cis-8-Tetradecenoyl Coenzyme A + H+ + NADH  (mitochondrion)
   Genes: HSD17B4 or EHHADH or HADH or HSD17B10

311. 3-Hydroxyacyl Coenzyme A Dehydrogenase, EC 1.1.1.35
   3(R)-Hydroxy-Pristanoyl Coenzyme A + NAD+ <=> 3-Oxopristanoyl Coenzyme A + H+ + NADH  (peroxisome)
   Genes: HSD17B4 or EHHADH

312. 4, 8, 12-Trimethyltridecanoyl Coenzyme A:Propanoyl Coenzyme A C2-4, 8, 12-Trimethyltridecanoyltransferase, EC 2.3.1.154
   3-Oxopristanoyl Coenzyme A + CoA => Propanoyl Coenzyme A + 4,8,12-Trimethyl Tridecanoyl Coenzyme A  (peroxisome)
   Genes: ACAA1 or MYO5B

313. RE3104, EC 3.3.2.9
   Trans-2-Cis,Cis,Cis-8,11,14-Eicosatetraenoyl Coenzyme A + H+ + NADPH <=> Dihomo-Gamma-Linolenyl Coenzyme A + NADP+  (cytoplasm)

314. RE3112, EC 1.13.11.34
   3-Keto-Eicosa-8,11,14,17-All-Cis-Tetraenoyl Coenzyme A + H+ + NADPH <=> 3(S)-Hydroxy-All-Cis-8,11,14,17-Eicosatetraenoyl Coenzyme A + NADP+  (cytoplasm)

315. RE3113, EC 1.2.1.36
   3(S)-Hydroxy-All-Cis-8,11,14,17-Eicosatetraenoyl Coenzyme A <=> Eicosa-2E,8Z,11Z,14Z,17Z-Pentaenoyl Coenzyme A + H2O  (cytoplasm)

316. RE3106, EC 3.3.2.9
   Eicosa-2E,8Z,11Z,14Z,17Z-Pentaenoyl Coenzyme A + H+ + NADPH <=> (8Z,11Z,14Z,17Z)-Eicosatetraenoyl Coenzyme A + NADP+  (cytoplasm)

317. Long-Chain-Fatty-Acid- Coenzyme A Ligase, EC 6.2.1.3
   ATP + CoA + Alpha-Linolenate => AMP + Alpha-Linolenoyl Coenzyme A + Diphosphate  (endoplasmic_reticulum)
   Genes: SLC27A2 or ACSL4 or ACSL3 or ACSL1 or ACSL5 or ACSL6
   Note: IT - fixed proton

318. RE3121, EC 6.2.1.3
   3-Oxo-Docosa-7,10,13,16,19-All-Cis-Pentaenoyl Coenzyme A + H+ + NADPH <=> 3(S)-Hydroxy-Docosa-7,10,13,16,19-All-Cis-Pentaenoyl Coenzyme A + NADP+  (cytoplasm)

319. RE3122, EC 6.2.1.24
   3(S)-Hydroxy-Docosa-7,10,13,16,19-All-Cis-Pentaenoyl Coenzyme A <=> 2-Trans-7,10,13,16,19-All-Cis-Docosahexaenoyl Coenzyme A + H2O  (cytoplasm)

320. RE3119
   2-Trans-7,10,13,16,19-All-Cis-Docosahexaenoyl Coenzyme A + H+ + NADPH <=> Docosa-7,10,13,16,19-All-Cis-Pentaenoyl Coenzyme A + NADP+  (cytoplasm)

321. Long-Chain-Fatty-Acid- Coenzyme A Ligase, EC 6.2.1.3
   ATP + CoA + Timnodonic Acid C20:5, N-3 => AMP + Diphosphate + Eicosa-5,8,11,14,17-All-Cis-Pentaenoyl Coenzyme A  (endoplasmic_reticulum)
   Genes: SLC27A2 or ACSL4 or ACSL3 or ACSL1 or ACSL5 or ACSL6
   Note: IT - fixed proton

322. Long-Chain-Fatty-Acid- Coenzyme A Ligase, EC 6.2.1.3
   ATP + CoA + 6Z,9Z,12Z,15Z,18Z,21Z-Tetracosahexaenoic Acid => AMP + Diphosphate + Tetracosa-6,9,12,15,18,21-All-Cis-Hexaenoyl Coenzyme A  (endoplasmic_reticulum)
   Genes: SLC27A2 or ACSL4 or ACSL3 or ACSL1 or ACSL5 or ACSL6
   Note: IT - fixed proton

323. RE3154
   3-Oxo-Tetracosa-9,12,15,18-All-Cis-Tetraenoyl Coenzyme A + H+ + NADPH <=> 3(S)-Hydroxy-Tetracosa-12,15,18,21-All-Cis-Tetraenoyl Coenzyme A + NADP+  (cytoplasm)

324. RE3175
   3-Oxo-Tetracosa-12,15,18,21-All-Cis-Tetraenoyl Coenzyme A + H+ + NADPH <=> 3(S)-Hydroxy-Tetracosa-12,15,18,21-All-Cis-Tetraenoyl Coenzyme A + NADP+  (cytoplasm)

325. RE3176
   3(S)-Hydroxy-Tetracosa-12,15,18,21-All-Cis-Tetraenoyl Coenzyme A <=> Trans,Cis,Cis,Cis,Cis-2,12,15,18,21-Tetracosapentaenoyl Coenzyme A + H2O  (cytoplasm)

326. RE3173
   Trans,Cis,Cis,Cis,Cis-2,12,15,18,21-Tetracosapentaenoyl Coenzyme A + H+ + NADPH <=> 12Z,15Z,18Z,21Z-Tetracosatetraenoyl Coenzyme A + NADP+  (cytoplasm)

327. 3-Hydroxyacyl Coenzyme A Dehydrogenase, EC 1.1.1.35
   3(S)-Hydroxy-Tetracosa-6,9,12,15,18-All-Cis-Pentaenoyl Coenzyme A + NAD+ <=> 3-Oxo-All-Cis-6,9,12,15,18-Tetracosapentaenoyl Coenzyme A + H+ + NADH  (peroxisome)
   Genes: HSD17B4 or EHHADH

328. Long-Chain-Fatty-Acid- Coenzyme A Ligase, EC 6.2.1.3
   ATP + CoA + 6Z,9Z,12Z,15Z,18Z-Tetracosapentaenoic Acid => AMP + Diphosphate + Tetracosa-6,9,12,15,18-All-Cis-Pentaenoyl Coenzyme A  (endoplasmic_reticulum)
   Genes: SLC27A2 or ACSL4 or ACSL3 or ACSL1 or ACSL5 or ACSL6
   Note: IT - fixed proton

329. RE3162
   3-Oxoeicosa-Cis,Cis-11,14-Dienoyl Coenzyme A + H+ + NADPH <=> (3S)-Hydroxy-Eicosa-Cis,Cis-11,14-Dienoyl Coenzyme A + NADP+  (cytoplasm)

330. RE3163
   (3S)-Hydroxy-Eicosa-Cis,Cis-11,14-Dienoyl Coenzyme A <=> Trans,Cis,Cis-2,11,14-Eicosatrienoyl Coenzyme A + H2O  (cytoplasm)

331. RE3164
   Trans,Cis,Cis-2,11,14-Eicosatrienoyl Coenzyme A + H+ + NADPH <=> (11Z,14Z)-Icosadienoyl Coenzyme A + NADP+  (cytoplasm)

332. Acylcoa Hydrolase, Cis, Cis-11, 14-Eicosadienoyl Coenzyme A, EC 3.1.2.2
   (11Z,14Z)-Icosadienoyl Coenzyme A + H2O => CoA + Cis,Cis-11,14-Eicosadienoic Acid + H+  (cytoplasm)
   Note: hydrolysis of acylCoA to release the free fatty acids. One proton added to product side for mass and element balancing.

333. RE3166, EC 6.2.1.3
   3-Oxo-Docosa-Cis,Cis,Cis-10,13,16-Trienoyl Coenzyme A + H+ + NADPH <=> 3(S)-Hydroxy-10,13,16-All-Cis-Docosatrienoyl Coenzyme A + NADP+  (cytoplasm)

334. RE3167, EC 1.3.1.70
   3(S)-Hydroxy-10,13,16-All-Cis-Docosatrienoyl Coenzyme A <=> Trans,Cis,Cis,Cis-2,10,13,16-Docosatetraenoyl Coenzyme A + H2O  (cytoplasm)

335. RE3168, EC 5.3.3.5
   Trans,Cis,Cis,Cis-2,10,13,16-Docosatetraenoyl Coenzyme A + H+ + NADPH <=> 10Z,13Z,16Z-Docosatrienoyl Coenzyme A + NADP+  (cytoplasm)

336. RE3171, EC 1.3.3.6
   3-Oxo-Docosa-10,13,16,19-All-Cis-Tetraenoyl Coenzyme A + H+ + NADPH <=> 3(S)-Hydroxy-Docosa-10,13,16,19-All-Cis-Tetraenoyl Coenzyme A + NADP+  (cytoplasm)

337. RE3172, EC 6.2.1.3
   3(S)-Hydroxy-Docosa-10,13,16,19-All-Cis-Tetraenoyl Coenzyme A <=> Trans,Cis,Cis,Cis,Cis-2,10,13,16,19-Docosapentaenoyl Coenzyme A + H2O  (cytoplasm)

338. RE3169, EC 4.2.1.17
   Trans,Cis,Cis,Cis,Cis-2,10,13,16,19-Docosapentaenoyl Coenzyme A + H+ + NADPH <=> 10Z,13Z,16Z,19Z-Docosatetraenoyl Coenzyme A + NADP+  (cytoplasm)

339. RE3185M, EC 1.3.99.3
   2(S),6-Dimethyl-Heptanoyl Coenzyme A + FAD <=> 2,6-Dimethyl-Trans-2-Heptenoyl Coenzyme A + FADH2  (mitochondrion)
   Genes: ACADM or ACADL or ACADSB

340. Enoyl Coenzyme A Hydratase, EC 4.2.1.17
   2,6-Dimethyl-Trans-2-Heptenoyl Coenzyme A + H2O <=> 3(S)-Hydroxy-2(S),6-Dimethyl-Heptanoyl Coenzyme A  (mitochondrion)
   Genes: ECHS1 or HADHA or EHHADH or HADHB

341. 3-Hydroxyacyl Coenzyme A Dehydrogenase, EC 1.1.1.35
   3(S)-Hydroxy-2(S),6-Dimethyl-Heptanoyl Coenzyme A + NAD+ <=> 3-Oxo-(2S)-Methylisocapryloyl Coenzyme A + H+ + NADH  (mitochondrion)
   Genes: HADHA or HSD17B4 or EHHADH or HADH or HSD17B10 or HADHB

342. Activation of sebacic acidd
   ATP + CoA + Sebacicacid => AMP + Diphosphate + Sebacoyl Coenzyme A  (cytoplasm)
   Note: dicarboxylic coa synthetase, origin and gene not known

343. Carnitine transferase, EC 2.4.99.7
   CoA + 4 H+ + 6Z,9Z,12Z,15Z-Octadecatetraenoylcarnitine => L-Carnitine + Stearidonoyl Coenzyme A  (mitochondrion)

344. Activation of suberic acid for formation of suberyl carnitine
   ATP + CoA + Suberic Acid => AMP + Diphosphate + Suberyl Coenzyme A  (cytoplasm)
   Note: dicarboxylic coa synthetase, origin and gene not known

345. Activation of Succinate
   ATP + CoA + Succinate => AMP + Diphosphate + Succinyl Coenzyme A  (cytoplasm)
   Note: dicarboxylic coa synthetase, origin and gene not known

346. Hydrolysis of Tetradecadienoyl Coenzyme A to Cis-5, 8-Tetradecadienoic Acid, EC 3.1.2.2
   H2O + Tetradecadienoyl Coenzyme A => CoA + H+ + Cia-5,8, Tetradecadienoic Acid  (cytoplasm)
   Note: hydrolysis of acylCoA to release the free fatty acids. One proton added to product side for mass and element balancing.

347. Carnitine transferase
   CoA + 4 H+ + 9Z,12Z,15Z,18Z,21Z-Tetracosapentaenoylcarnitine => L-Carnitine + (9Z,12Z,15Z,18Z,21Z)-Tetracosapentaenoyl Coenzyme A  (mitochondrion)

348. Carnitine transferase
   CoA + 4 H+ + 6Z,9Z,12Z,15Z,18Z-Tetracosapentaenoylcarnitine => L-Carnitine + Tetracosa-6,9,12,15,18-All-Cis-Pentaenoyl Coenzyme A  (mitochondrion)

349. Carnitine transferase, EC 3.6.1.15
   CoA + 4 H+ + 9Z,12Z,15Z,18Z-Tetracosatetraenoylcarnitine => L-Carnitine + (9Z,12Z,15Z,18Z)-Tetracosatetraenoyl Coenzyme A  (mitochondrion)

350. Carnitine transferase
   CoA + 5Z,8Z,11Z,14Z,17Z-Eicosapentaenoylcarnitine => L-Carnitine + Eicosa-5,8,11,14,17-All-Cis-Pentaenoyl Coenzyme A  (mitochondrion)

351. Carnitine transferase
   CoA + Tetradecenoylcarnitine(5) => L-Carnitine + Myristoyl Coenzyme A  (mitochondrion)

Boundary reactions, cytoplasm, closed by default: Decenoyl Coenzyme A; Octenoyl Coenzyme A; Trans-Dodec-2-Enoyl Coenzyme A; Decadienoyl Coenzyme A; Octadecenoyl Coenzyme A; Tetradecadienoyl Coenzyme A; Tetradecenoyl Coenzyme A.

Subsystem: Fatty acid oxidation